SRR9274664.asm1 (Gibbons-Lab/2021_microbiome_course_data): Exchange and demand reactions
Organism: an organism or community that the file does not name
267 reactions.

Boundary reactions, cytosol, leaves the system: P-Cresol; Aminoacetaldehyde; S-Adenosyl-4-methylthio-2-oxobutanoate; Siroheme.

Boundary reactions, extracellular space, both ways: (S)-Propane-1,2-diol; 1,4-alpha-D-glucan; 2',3'-Cyclic AMP; 2',3'-Cyclic CMP; 2',3'-Cyclic GMP; 2',3'-Cyclic UMP; 2,5-diketo-D-gluconate; 2-Aminoethylphosphonate; 2-Dehydro-D-gluconate; N 2 methyl 3 5 dinitrophenyl 4 methyl 3 5 dinitroaniline; 2 methylpropanoic acid; 2-Phosphoglycolate; N N bis 3 5 dinitrotolyl amine; 3 AMP; 3 CMP; 3-Methylbutanoic acid; 3 methylbutanoic acid; 3 UMP; 4-Aminobutanoate; 4-Amino-5-hydroxymethyl-2-methylpyrimidine; 4-Hydroxy-benzyl alcohol; Trans 4 Hydroxy L proline; 4 Oxopentanoate; 5'-deoxyribose; 5-Methylcytosine; L-alanine-D-glutamate-meso-2,6-diaminoheptanedioate-D-alanine; L-alanine-D-glutamate-meso-2,6-diaminoheptanedioate; L-alanine-D-glutamate; L-alanine-L-glutamate; Alpha L Arabinan; L-Cysteate; 3 hydroxyheptanoic acid; 3 Hydroxy 7 phenylheptanoic acid; 3 Hydroxy 6 phenylhexanoic acid; 3 Hydroxy 8 phenyloctanoic acid; 3 Hydroxy 5 phenylpentanoic acic; 3 Hydroxypentanoic acid; 4-aminobenzoate-glutamate; L Arabinitol; Acetaldehyde; N-Acetyl-D-glucosamine; N-Acetyl-L-glutamate; R Acetoin; Acetamide; Ala L asp L; Ala L glu L; Ala-L-Thr-L; D-Alanine; L-Alanine; Ala-Gln; Ala-His; Ala-Leu; L-alanylglycine; Alginate 5 units of D mannuronate completelly acetylated; Allantoin; N-Acetyl-D-glucosamine(anhydrous)N-Acetylmuramic acid; D Arabinose; L-Arabinose; Alpha-L-Arabinan (3 subunits); L-Arginine; L-Asparagine; L-Aspartate; Biotin; Butyrate (n-C4:0); Benzoate; Calcium; L-Carnosine; Cellobiose; Cys Gly; Choline; Choline sulfate; Chorismate; Citrate; Chloride; Carboxymycobactin T (R=8 carbon, final carbon is carboxyl group); CO2; Carbon monoxide; Co2+; L-Carnitine; Copper; L-Cysteine; 2,3-dihydroxybenzoate; DAMP; Decanoate (n-C10:0); DCMP; DGMP; 4,5-dihydroxy-2,3-pentanedione; DIMP C10H12N4O7P; Deoxyribose; DTMP; DUMP; 1-deoxy-D-xylulose; Enterochelin; Ethanolamine; Formaldehyde; Fe2+; Iron (Fe3+); Fe(III)dicitrate; 2-3-dihydroxybenzoylserine trimer-Fe-III; Ferrypyoverdine P putida KT2440 specific; Fe-enterobactin; Folate; D-Fructose; L-Fucose; Fumarate; Sn-Glycero-3-phosphocholine; Glycerophosphoglycerol; Glycerophosphoserine; Beta D-Galactose; D-Galactose; D-Galactarate; D-Galactonate; D Galactarate; Galactitol; D-Galacturonate; Glycolaldehyde; D-Glucose; D-Glucuronate; L-Glutamine; L-Glutamate; Beta-1,3/1,4-glucan (Barley, n=4, Glc beta1->3,4 Glc); Beta-1,3/1,4-glucan (Barley, n=6, Glc beta1->3,4 Glc); Gly asn L; Gly asp L; Gly-Cys; Glycine; Gly-Gln; Gly glu L; Gly-Leu; Gly-Met; Gly-Phe; Gly pro L C7H12N2O3; Gly-Tyr; D-Glyceraldehyde; Glycine betaine; Glycerol 2-phosphate; Glycerol 3-phosphate; Glycerol; Glycine-glycine-glutamine tripeptide; Reduced glutathione; Guanine; H2O; Hydrogen sulfide; H+; Hydroxylamine; Bicarbonate; L-Histidine; Heptanoate; Hexanoate (n-C6:0); Isobutanol.

Boundary reactions, extracellular space, both ways: L-Isoleucine; Indole; Myo-Inositol; Iron bound extracellular staphyloferrin A; Iron bound extracellular staphyloferrin B; Potassium; L-Lactate; Lactose; L-Leucine; Laminaribiose; L-Lysine; Lysine-glutamine-glycine tripeptide; L-Lyxose; M-Xylene; D-Malate; L-Malate; Maltose; D-Mannose; 2(alpha-D-Mannosyl)-D-glycerate; Mannotetraose; Methanol; Met L ala L C8H16N2O3S; D-Methionine; L-Methionine; 1-O-methyl-Beta-D-glucuronate; L methionine R oxide; L Methionine S oxide; L-methionine-R-sulfoxide; L-Methionine Sulfoxide; Magnesium; Manganese; Molybdate; Methanesulfonate; Nitrogen; Ammonium; Nitrite; Nitrate; Nitric oxide; O2; Octadecenoate (n-C18:1); Octanoate (n-C8:0); Ornithine; Oxalate; P-methyltoluene; Phenylacetaldehyde; Phenylethyl alcohol; Phenethylamine; L-Phenylalanine; 7 Phenylheptanoic acid; 6 Phenylhexanoic acid; Protoheme; 8 Phenyloctanoic acid; 5 phenylvaleric acid; Phosphate; Pimelate; Diphosphate; Phosphonate; L-Proline; L-Prolinylglycine; O-Phospho-L-serine; Pentanoate; Putrescine; Pyoverdine P putida specific; Alpha-D-Ribose 5-phosphate; Raffinose; D-Ribose; Riboflavin C17H20N4O6; L-Rhamnose; Sulfur; Salicylate; Salmochelin-S2-Fe-III; Salmochelin-S4; Salmochelin-S4-Fe-III; Salmochelin-SX; D-Sorbitol; Selenate; D-Serine; L-Serine; Serine-glutamine-glycine tripeptide; Siroheme; Shikimate; Selenite; Sulfite; Sulfate; Spermidine; Staphyloferrin A; Staphyloferrin B; Succinate; Sucrose; D-tartrate; Taurine; Thiamin; L-Threonine; L-Threonine O-3-phosphate; Thymine; 2 4 6 Trinitrotoluene; Toluene; Trehalose; L-Tryptophan; Thiosulfate; L-Tyrosine; Undecaprenyl diphosphate; Undecaprenyl phosphate; UDPglucose; Uracil; Urea; L-Valine; Xanthosine 5'-phosphate; Xylotriose; D-Xylose; Xylan (4 backbone units, 1 glcur side chain); Xylobiose; Zinc.